One subsystem of Brevundimonas-naejangsanensis (paromita98/RECONSTRUCTION-OF-GENOME-SCALE-METABOLIC-MODEL), a genome-scale metabolic model of Brevundimonas naejangsanensis: 16 reactions and 7 genes.

1. Propanoate:CoA ligase (AMP-forming), EC 6.2.1.17
   ATP + CoA + Propionate → PPi + H+ + AMP + Propionyl-CoA  (cytosol)
   Genes: NZ_CP032707_1_1625124_1623208
   KEGG R00925; MetaNetX MNXR106753

2. Butanoyl-CoA:oxygen 2-oxidoreductase, EC 1.3.8.1
   Crotonyl-CoA + FADH2 → H+ + FAD + Butyryl-CoA  (cytosol)
   Genes: NZ_CP032707_1_2563184_2561601 or NZ_CP032707_1_603399_605171
   KEGG R01175; MetaNetX MNXR95302

3. ATP:propanoate adenylyltransferase, EC 6.2.1.17
   ATP + Propionate → PPi + Propionyladenylate  (cytosol)
   Genes: NZ_CP032707_1_1625124_1623208
   KEGG R01354; MetaNetX MNXR106947

4. Propionyladenylate:CoA propionyltransferase, EC 6.2.1.17
   CoA + Propionyladenylate → H+ + AMP + Propionyl-CoA  (cytosol)
   Genes: NZ_CP032707_1_1625124_1623208
   KEGG R00926; MetaNetX MNXR106754

5. 2-Methylpropanoyl-CoA:oxygen 2,3-oxidoreductase, EC 1.3.8.1
   O2 + 2 Isobutyryl-CoA → 2 H2O + 2 Methacrylyl-CoA  (cytosol)
   Genes: NZ_CP032707_1_2563184_2561601 or NZ_CP032707_1_603399_605171

6. 3-Hydroxypropionyl-CoA hydro-lyase, EC 4.2.1.17
   3-Hydroxypropanoyl-CoA ⇌ H2O + Acrylyl-CoA  (cytosol)
   Genes: NZ_CP032707_1_191874_189739 or NZ_CP032707_1_851666_853837
   KEGG R03045; MetaNetX MNXR100691

7. rxn02260, EC 3.1.2.4
   H2O + 3-Hydroxypropanoyl-CoA → 2 H+ + CoA + Hydracrylic acid  (cytosol)
   Genes: NZ_CP032707_1_2956332_2955298
   KEGG R03157; MetaNetX MNXR107991

8. 3-hydroxypropanoate:NAD+ oxidoreductase, EC 1.1.1.59
   NAD + Hydracrylic acid ⇌ H+ + NADH + 3-Oxopropanoate  (cytosol)
   KEGG R01608; MetaNetX MNXR94902

9. L-Alanine:3-oxopropanoate aminotransferase, EC 2.6.1.18
   L-Alanine + 3-Oxopropanoate ⇌ Pyruvate + beta-Alanine  (cytosol)
   Genes: NZ_CP032707_1_2021888_2020602
   KEGG R00907; MetaNetX MNXR95865

10. L-Alanine:3-oxopropanoate aminotransferase, EC 2.6.1.18
   L-Alanine + 3-Oxo-2-methylpropanoate ⇌ Pyruvate + L-3-Amino-isobutyrate  (cytosol)
   Genes: NZ_CP032707_1_2021888_2020602

11. rxn02261, EC 3.1.2.4
   H2O + 3-Hydroxypropanoyl-CoA → 2 H+ + CoA + Hydracrylic acid  (cytosol)
   Genes: NZ_CP032707_1_2956332_2955298
   KEGG R03158; MetaNetX MNXR94900

12. (S)-2-methylbutanoyl-CoA:oxygen 2,3-oxidoreductase, EC 1.3.8.1
   O2 + 2 2-Methylbutyryl-CoA → 2 H2O + 2 Tiglyl-CoA  (cytosol)
   Genes: NZ_CP032707_1_2563184_2561601 or NZ_CP032707_1_603399_605171

13. 3-Hydroxy-2-methylpropanoyl-CoA hydrolase, EC 3.1.2.4
   H2O + 3-Hydroxyisobutyryl-CoA → 2 H+ + CoA + 3-Hydroxyisobutyrate  (cytosol)
   Genes: NZ_CP032707_1_2956332_2955298
   KEGG R03352; MetaNetX MNXR108112

14. Hexanoyl-CoA:(acceptor) 2,3-oxidoreductase, EC 1.3.8.8
   H+ + FAD + Hexanoyl-CoA ⇌ FADH2 + (2E)-Hexenoyl-CoA  (cytosol)
   Genes: NZ_CP032707_1_2563184_2561601 or NZ_CP032707_1_603399_605171
   KEGG R04751; MetaNetX MNXR109093

15. (S)-3-Hydroxyisobutyryl-CoA hydrolase, EC 3.1.2.4
   H2O + (S)-3-Hydroxyisobutyryl-CoA → H+ + CoA + 3-Hydroxyisobutyrate  (cytosol)
   Genes: NZ_CP032707_1_2956332_2955298

16. 3-Hydroxy-2-methylpropanoyl-CoA hydrolase, EC 3.1.2.4
   H2O + 3-Hydroxyisobutyryl-CoA → 2 H+ + CoA + (2R)-3-hydroxy-2-methylpropanoate  (cytosol)
   Genes: NZ_CP032707_1_2956332_2955298

Subsystem: beta-alanine biosynthesis II